One subsystem of 161899.3 (emmamglass/ProbioticsAndWomensHealth), a genome-scale metabolic model of Corynebacterium singulare: 12 reactions and 18 genes.
The model file names no subsystems; reactions are grouped by the subsystem or pathway that their identifiers have in BiGG, VMH, KEGG or MetaCyc, so a group may be only a fragment of its pathway.
The model names genes by KEGG entries, such as csx:CSING_08400. These are probably homologs, not this organism's own genes.

1. (S)-Malate:(acceptor) oxidoreductase, EC 1.1.5.4
   L-Malate + FAD <=> Oxaloacetate + FADH2  (cytosol)
   Genes: csx:CSING_08400

2. Phosphoenolpyruvate Carboxylase, EC 4.1.1.31
   H2O + CO2 + Phosphoenolpyruvate <=> Oxaloacetate + Phosphate + H+  (cytosol)
   Genes: csx:CSING_02905

3. Acylphosphatase, EC 3.6.1.7
   H2O + Acetylphosphate => Phosphate + Acetate + H+  (cytosol)
   Genes: csx:CSING_08685

4. Pyruvate:Ubiquinone Oxidoreductase, EC 1.2.5.1
   Ferricytochrome b1 + H2O + Pyruvate <=> Ferrocytochrome b1 + CO2 + Acetate + 2 H+  (cytosol)
   Genes: csx:CSING_11350

5. 'malic' enzyme, EC 1.1.1.38, 1.1.1.39
   NAD + L-Malate <=> NADH + CO2 + Pyruvate  (cytosol)
   Genes: bsol:FSW04_19880

6. Pyruvate Formate Lyase, EC 2.3.1.54
   CoA + Pyruvate <=> Formate + Acetyl-CoA  (cytosol)
   Genes: csx:CSING_10795 or csx:CSING_10800

7. Acetyl-CoA hydrolase, EC 3.1.2.1
   H2O + Acetyl-CoA => CoA + Acetate + H+  (cytosol)
   Genes: dat:HRM2_15970

8. L-Lactate Dehydrogenase (Ferricytochrome), EC 1.1.2.3
   2 Cytochrome c3+ + L-Lactate <=> Pyruvate + 2 H+ + 2 Cytochrome c2+  (cytosol)
   Genes: csx:CSING_04465

9. NTP:pyruvate O2-phosphotransferase, EC 2.7.1.40
   NTP + Pyruvate <=> NDP + Phosphoenolpyruvate + H+  (cytosol)
   Genes: csx:CSING_08745 or csx:CSING_02830

10. Glyoxalase Ii, EC 3.1.2.6
   (R)-S-Lactoylglutathione + H2O <=> GSH + D-Lactate + H+  (cytosol)
   Genes: haxi:HAALTHF_35130n or mpd:MCP_1985 or capr:EQM14_09580 or csx:CSING_07675 or gpa:GPA_09210

11. (R)-S-Lactoylglutathione methylglyoxal-lyase (isomerizing), EC 4.4.1.5
   (R)-S-Lactoylglutathione <=> GSH + 2-Oxopropanal  (cytosol)
   Genes: fal:FRAAL4180

12. D-Lactaldehyde Dehydrogenase, EC 1.1.1.21, 1.1.1.78, 1.1.1.79
   D-Lactaldehyde + NAD <=> 2-Oxopropanal + NADH + H+  (cytosol)
   Genes: plap:EAO79_03370

Subsystem: Pyruvate metabolism